A KEGG organism pathway
Organism: Massilia violaceinigra (Prokaryotes > Bacteria > Betaproteobacteria > Massilia)
Genes are placed on KEGG's reference pathway by orthology. The organism may not use every step.
Only part of this genome's gene assignments is listed here.

## Reaction sequence 1 (genes listed for only part of it)
1. Phosphoenolpyruvate + D-Erythrose 4-phosphate => 2-Dehydro-3-deoxy-D-arabino-heptonate 7-phosphate. Phosphoenolpyruvate + D-Erythrose 4-phosphate + H2O <=> 2-Dehydro-3-deoxy-D-arabino-heptonate 7-phosphate + Orthophosphate (R01826, EC 2.5.1.54). Catalysed by 3-deoxy-7-phosphoheptulonate synthase: CR152_08805, CR152_12960, CR152_29035.
2. 2-Dehydro-3-deoxy-D-arabino-heptonate 7-phosphate => 3-Dehydroquinate. 2-Dehydro-3-deoxy-D-arabino-heptonate 7-phosphate <=> 3-Dehydroquinate + Orthophosphate (R03083, EC 4.2.3.4). Catalysed by shikimate kinase / 3-dehydroquinate synthase: CR152_04590.
3. 3-Dehydroquinate => 3-Dehydroshikimate. 3-Dehydroquinate <=> 3-Dehydroshikimate + H2O (R03084, EC 4.2.1.10). Catalysed by 3-dehydroquinate dehydratase II: aroQ (CR152_12430).
4. 3-Dehydroshikimate => Shikimate. Reaction R02413.
5. Shikimate => Shikimate 3-phosphate. ATP + Shikimate <=> ADP + Shikimate 3-phosphate (R02412, EC 2.7.1.71). Catalysed by shikimate kinase / 3-dehydroquinate synthase: CR152_04590.
6. Shikimate 3-phosphate => 5-O-(1-Carboxyvinyl)-3-phosphoshikimate. Phosphoenolpyruvate + Shikimate 3-phosphate <=> Orthophosphate + 5-O-(1-Carboxyvinyl)-3-phosphoshikimate (R03460, EC 2.5.1.19). Catalysed by 3-phosphoshikimate 1-carboxyvinyltransferase: aroA (CR152_31815).
7. 5-O-(1-Carboxyvinyl)-3-phosphoshikimate => Chorismate. 5-O-(1-Carboxyvinyl)-3-phosphoshikimate <=> Chorismate + Orthophosphate (R01714, EC 4.2.3.5). Catalysed by chorismate synthase: CR152_24840.

## Reaction sequence 2 (genes listed for only part of it)
1. Chorismate => Anthranilate. Chorismate + Ammonia <=> Anthranilate + Pyruvate + H2O (R00985, EC 4.1.3.27). Catalysed by anthranilate synthase component I: CR152_06040; anthranilate synthase component II: CR152_06035. Alternatively: Chorismate + L-Glutamine <=> Anthranilate + Pyruvate + L-Glutamate (R00986, EC 4.1.3.27). Catalysed by anthranilate synthase component I: CR152_06040; anthranilate synthase component II: CR152_06035.
2. Anthranilate => N-(5-Phospho-D-ribosyl)anthranilate. N-(5-Phospho-D-ribosyl)anthranilate + Diphosphate <=> Anthranilate + 5-Phospho-alpha-D-ribose 1-diphosphate (R01073, EC 2.4.2.18). Catalysed by anthranilate phosphoribosyltransferase: trpD (CR152_06030).
3. N-(5-Phospho-D-ribosyl)anthranilate => 1-(2-Carboxyphenylamino)-1-deoxy-D-ribulose 5-phosphate. Reaction R03509.
4. 1-(2-Carboxyphenylamino)-1-deoxy-D-ribulose 5-phosphate => Indoleglycerol phosphate. 1-(2-Carboxyphenylamino)-1-deoxy-D-ribulose 5-phosphate <=> Indoleglycerol phosphate + CO2 + H2O (R03508, EC 4.1.1.48). Catalysed by indole-3-glycerol phosphate synthase: CR152_06020.
5. Indoleglycerol phosphate => L-Tryptophan. L-Serine + Indoleglycerol phosphate <=> L-Tryptophan + D-Glyceraldehyde 3-phosphate + H2O (R02722, EC 4.2.1.20). Catalysed by tryptophan synthase alpha chain: CR152_16325; tryptophan synthase beta chain: trpB (CR152_16320).

## Reaction sequence 3 (genes listed for only part of it)
1. D-Fructose 6-phosphate + D-Glyceraldehyde 3-phosphate <=> D-Erythrose 4-phosphate + D-Xylulose 5-phosphate (R01067, EC 2.2.1.1). Catalysed by transketolase: tkt (CR152_08750).
2. D-Erythrose 4-phosphate + D-Fructose 6-phosphate <=> Sedoheptulose 7-phosphate + D-Glyceraldehyde 3-phosphate. Sedoheptulose 7-phosphate + D-Glyceraldehyde 3-phosphate <=> D-Erythrose 4-phosphate + D-Fructose 6-phosphate (R08575, EC 2.2.1.2). Catalysed by transaldolase: tal (CR152_08290), tal (CR152_15080).
3. Sedoheptulose 7-phosphate + D-Glyceraldehyde 3-phosphate <=> D-Ribose 5-phosphate + D-Xylulose 5-phosphate (R01641, EC 2.2.1.1). Catalysed by transketolase: tkt.
4. D-Xylulose 5-phosphate <=> D-Ribulose 5-phosphate. Reaction R01529.
5. D-Ribulose 5-phosphate <=> D-Ribose 5-phosphate. Reaction R01056.

## Reaction sequence 4 (genes listed for only part of it)
1. L-Threonine => 2-Oxobutanoate. L-Threonine <=> 2-Oxobutanoate + Ammonia (R00996, EC 4.3.1.19). Catalysed by L-serine/L-threonine ammonia-lyase: CR152_17330.
2. 2-Oxobutanoate => (S)-2-Aceto-2-hydroxybutanoate. Pyruvate + 2-Oxobutanoate <=> (S)-2-Aceto-2-hydroxybutanoate + CO2 (R08648, EC 2.2.1.6). Catalysed by acetolactate synthase I/II/III large subunit: CR152_07965.
3. (S)-2-Aceto-2-hydroxybutanoate => (R)-3-Hydroxy-3-methyl-2-oxopentanoate. Reaction R05069.
4. (R)-3-Hydroxy-3-methyl-2-oxopentanoate => (R)-2,3-Dihydroxy-3-methylpentanoate. Reaction R05068.
5. (R)-2,3-Dihydroxy-3-methylpentanoate => (S)-3-Methyl-2-oxopentanoic acid. (R)-2,3-Dihydroxy-3-methylpentanoate <=> (S)-3-Methyl-2-oxopentanoic acid + H2O (R05070, EC 4.2.1.9). Catalysed by dihydroxy-acid dehydratase: ilvD (CR152_13915).
6. (S)-3-Methyl-2-oxopentanoic acid <=> L-Isoleucine. Reaction R02199.

## Reaction sequence 5
1. L-Serine => O-Acetyl-L-serine. L-Serine + Acetyl-CoA <=> O-Acetyl-L-serine + CoA (R00586, EC 2.3.1.30). Catalysed by serine O-acetyltransferase: CR152_14855, cysE (CR152_27085), CR152_31345.
2. O-Acetyl-L-serine + Hydrogen sulfide => L-Cysteine. O-Acetyl-L-serine + Hydrogen sulfide <=> L-Cysteine + Acetate (R00897, EC 2.5.1.47). Catalysed by cysteine synthase: cysK (CR152_11270).

## Reaction sequence 6 (genes listed for only part of it)
1. Chorismate <=> Prephenate (R01715, EC 5.4.99.5). Catalysed by chorismate mutase / prephenate dehydratase: CR152_31830.
2. Prephenate => Phenylpyruvate. Prephenate <=> Phenylpyruvate + H2O + CO2 (R01373, EC 4.2.1.51). Catalysed by chorismate mutase / prephenate dehydratase: CR152_31830.
3. Phenylpyruvate => L-Phenylalanine. Reaction R00694.

## Reaction sequence 7 (genes listed for only part of it)
1. Oxaloacetate + Acetyl-CoA => Citrate. Citrate + CoA <=> Acetyl-CoA + H2O + Oxaloacetate (R00351, EC 2.3.3.1, 2.3.3.5). Catalysed by citrate synthase: gltA (CR152_16925); 2-methylcitrate synthase: CR152_31100.
2. Citrate => Isocitrate. Citrate <=> cis-Aconitate + H2O (R01325, EC 4.2.1.3). Catalysed by aconitate hydratase A / 2-methylisocitrate dehydratase: acnA (CR152_16875). Then: Isocitrate <=> cis-Aconitate + H2O (R01900, EC 4.2.1.3). Catalysed by aconitate hydratase A / 2-methylisocitrate dehydratase: acnA. Alternatively: Citrate <=> Isocitrate (R01324, EC 4.2.1.3). Catalysed by aconitate hydratase A / 2-methylisocitrate dehydratase: acnA.
3. Isocitrate => 2-Oxoglutarate. Reaction R01899 then R00268 or R00267 or R00709.

## Reaction sequence 8 (genes listed for only part of it)
1. L-Aspartate => 4-Phospho-L-aspartate. ATP + L-Aspartate <=> ADP + 4-Phospho-L-aspartate (R00480, EC 2.7.2.4). Catalysed by aspartate kinase: CR152_27005.
2. 4-Phospho-L-aspartate => L-Aspartate 4-semialdehyde. L-Aspartate 4-semialdehyde + Orthophosphate + NADP+ <=> 4-Phospho-L-aspartate + NADPH + H+ (R02291, EC 1.2.1.11). Catalysed by aspartate-semialdehyde dehydrogenase: asd (CR152_16300).
3. L-Aspartate 4-semialdehyde => (2S,4S)-4-Hydroxy-2,3,4,5-tetrahydrodipicolinate. L-Aspartate 4-semialdehyde + Pyruvate <=> (2S,4S)-4-Hydroxy-2,3,4,5-tetrahydrodipicolinate + H2O (R10147, EC 4.3.3.7). Catalysed by 4-hydroxy-tetrahydrodipicolinate synthase: CR152_15510.
4. (2S,4S)-4-Hydroxy-2,3,4,5-tetrahydrodipicolinate => 2,3,4,5-Tetrahydrodipicolinate. Reaction R04198 or R04199.
5. 2,3,4,5-Tetrahydrodipicolinate => N-Succinyl-2-L-amino-6-oxoheptanedioate. Succinyl-CoA + 2,3,4,5-Tetrahydrodipicolinate + H2O <=> CoA + N-Succinyl-2-L-amino-6-oxoheptanedioate (R04365, EC 2.3.1.117). Catalysed by 2,3,4,5-tetrahydropyridine-2,6-dicarboxylate N-succinyltransferase: dapD (CR152_18165).
6. N-Succinyl-2-L-amino-6-oxoheptanedioate => N-Succinyl-LL-2,6-diaminoheptanedioate. N-Succinyl-LL-2,6-diaminoheptanedioate + 2-Oxoglutarate <=> N-Succinyl-2-L-amino-6-oxoheptanedioate + L-Glutamate (R04475, EC 2.6.1.17). Catalysed by N-succinyldiaminopimelate aminotransferase: CR152_18170.
7. N-Succinyl-LL-2,6-diaminoheptanedioate => LL-2,6-Diaminoheptanedioate. N-Succinyl-LL-2,6-diaminoheptanedioate + H2O <=> Succinate + LL-2,6-Diaminoheptanedioate (R02734, EC 3.5.1.18). Catalysed by succinyl-diaminopimelate desuccinylase: CR152_08490.
8. LL-2,6-Diaminoheptanedioate <=> meso-2,6-Diaminoheptanedioate (R02735, EC 5.1.1.7). Catalysed by diaminopimelate epimerase: CR152_03480.
9. meso-2,6-Diaminoheptanedioate => L-Lysine. Reaction R00451.

## Reaction sequence 9 (genes listed for only part of it)
1. Pyruvate => (R)-2-Methylmalate. Reaction R07399.
2. (R)-2-Methylmalate => 2-Methylmaleate. (R)-2-Methylmalate <=> 2-Methylmaleate + H2O (R03896, EC 4.2.1.35). Catalysed by 3-isopropylmalate/(R)-2-methylmalate dehydratase large subunit: leuC (CR152_16280); 3-isopropylmalate/(R)-2-methylmalate dehydratase small subunit: leuD (CR152_16290).
3. 2-Methylmaleate => D-erythro-3-Methylmalate. 2-Methylmaleate + H2O <=> D-erythro-3-Methylmalate (R03898, EC 4.2.1.35). Catalysed by 3-isopropylmalate/(R)-2-methylmalate dehydratase large subunit: leuC; 3-isopropylmalate/(R)-2-methylmalate dehydratase small subunit: leuD.
4. D-erythro-3-Methylmalate => 2-Oxobutanoate. 2-Oxobutanoate + CO2 + NADH + H+ <=> D-erythro-3-Methylmalate + NAD+ (R00994, EC 1.1.1.85). Catalysed by 3-isopropylmalate dehydrogenase: leuB (CR152_16295).

## Reaction sequence 10 (genes listed for only part of it)
1. D-Ribulose 5-phosphate + Formaldehyde <=> D-arabino-Hex-3-ulose 6-phosphate. Reaction R05338.
2. D-arabino-Hex-3-ulose 6-phosphate <=> D-Fructose 6-phosphate. Reaction R05339.
3. D-Fructose 6-phosphate <=> D-Fructose 1,6-bisphosphate. ATP + D-Fructose 6-phosphate <=> ADP + D-Fructose 1,6-bisphosphate (R00756, EC 2.7.1.11). Catalysed by ATP-dependent phosphofructokinase / diphosphate-dependent phosphofructokinase: CR152_10920.
4. D-Fructose 1,6-bisphosphate <=> D-Glyceraldehyde 3-phosphate. D-Fructose 1,6-bisphosphate <=> Glycerone phosphate + D-Glyceraldehyde 3-phosphate (R01068, EC 4.1.2.13). Catalysed by fructose-bisphosphate aldolase, class II: CR152_11160.

## Reaction sequence 11 (genes listed for only part of it)
1. Carbamoyl phosphate + L-Ornithine => L-Citrulline. Carbamoyl phosphate + L-Ornithine <=> Orthophosphate + L-Citrulline (R01398, EC 2.1.3.3). Catalysed by ornithine carbamoyltransferase: argF (CR152_30850).
2. L-Citrulline + L-Aspartate => N-(L-Arginino)succinate. Reaction R01954.
3. N-(L-Arginino)succinate => L-Arginine + Fumarate. N-(L-Arginino)succinate <=> Fumarate + L-Arginine (R01086, EC 4.3.2.1). Catalysed by argininosuccinate lyase: argH (CR152_12125).

## Further reactions
  Pyruvate => (S)-2-Acetolactate. (S)-2-Acetolactate + CO2 <=> 2 Pyruvate (R00226, EC 2.2.1.6). Catalysed by acetolactate synthase I/II/III large subunit: CR152_07965.
  (R)-2,3-Dihydroxy-3-methylbutanoate => 3-Methyl-2-oxobutanoic acid. (R)-2,3-Dihydroxy-3-methylbutanoate <=> 3-Methyl-2-oxobutanoic acid + H2O (R04441, EC 4.2.1.9). Catalysed by dihydroxy-acid dehydratase: ilvD.
  L-Homoserine => O-Succinyl-L-homoserine. Succinyl-CoA + L-Homoserine <=> CoA + O-Succinyl-L-homoserine (R01777, EC 2.3.1.46). Catalysed by homoserine O-acetyltransferase/O-succinyltransferase: CR152_06740.
  N-Acetyl-L-glutamate => N-Acetyl-L-glutamate 5-phosphate. ATP + N-Acetyl-L-glutamate <=> ADP + N-Acetyl-L-glutamate 5-phosphate (R02649, EC 2.7.2.8). Catalysed by acetylglutamate kinase: argB (CR152_02220).
  D-Glyceraldehyde 3-phosphate <=> 3-Phospho-D-glyceroyl phosphate. D-Glyceraldehyde 3-phosphate + Orthophosphate + NAD+ <=> 3-Phospho-D-glyceroyl phosphate + NADH + H+ (R01061, EC 1.2.1.12). Catalysed by glyceraldehyde 3-phosphate dehydrogenase (phosphorylating): gap (CR152_08755).
  3-Phospho-D-glyceroyl phosphate <=> 3-Phospho-D-glycerate. ATP + 3-Phospho-D-glycerate <=> ADP + 3-Phospho-D-glyceroyl phosphate (R01512, EC 2.7.2.3). Catalysed by phosphoglycerate kinase: pgk (CR152_11150).
  Phosphoenolpyruvate => Pyruvate. ATP + Pyruvate <=> ADP + Phosphoenolpyruvate (R00200, EC 2.7.1.40). Catalysed by pyruvate kinase: pyk (CR152_11155).
  S-Adenosyl-L-homocysteine => S-Ribosyl-L-homocysteine. S-Adenosyl-L-homocysteine + H2O <=> S-Ribosyl-L-homocysteine + Adenine (R00194, EC 3.2.2.9). Catalysed by adenosylhomocysteine nucleosidase: CR152_01965.
  L-Cystathionine => L-Cysteine. L-Cystathionine + H2O <=> L-Cysteine + Ammonia + 2-Oxobutanoate (R01001, EC 4.4.1.1). Catalysed by cystathionine gamma-lyase: CR152_31120.
  O-Phospho-L-homoserine => L-Threonine. O-Phospho-L-homoserine + H2O <=> L-Threonine + Orthophosphate (R01466, EC 4.2.3.1). Catalysed by threonine synthase: CR152_24370.
  O-Phospho-L-serine => L-Serine. O-Phospho-L-serine + H2O <=> L-Serine + Orthophosphate (R00582, EC 3.1.3.3). Catalysed by phosphoserine phosphatase: serB (CR152_25320).
  L-Arogenate => L-Phenylalanine. L-Arogenate <=> L-Phenylalanine + H2O + CO2 (R00691, EC 4.2.1.51). Catalysed by chorismate mutase / prephenate dehydratase: CR152_31830.
  5-(5-Phospho-D-ribosylaminoformimino)-1-(5-phosphoribosyl)-imidazole-4-carboxamide <=> N-(5'-Phospho-D-1'-ribulosylformimino)-5-amino-1-(5''-phospho-D-ribosyl)-4-imidazolecarboxamide (R04640, EC 5.3.1.16). Catalysed by phosphoribosylformimino-5-aminoimidazole carboxamide ribotide isomerase: hisA (CR152_00920).
  3-Methyl-2-oxobutanoic acid => alpha-Isopropylmalate. alpha-Isopropylmalate + CoA <=> Acetyl-CoA + 3-Methyl-2-oxobutanoic acid + H2O (R01213, EC 2.3.3.13). Catalysed by 2-isopropylmalate synthase: CR152_17510.
  alpha-Isopropylmalate => (2R,3S)-3-Isopropylmalate. (2R,3S)-3-Isopropylmalate <=> alpha-Isopropylmalate (R10170, EC 4.2.1.33). Catalysed by 3-isopropylmalate/(R)-2-methylmalate dehydratase large subunit: leuC; 3-isopropylmalate/(R)-2-methylmalate dehydratase small subunit: leuD.
  (2R,3S)-3-Isopropylmalate => 4-Methyl-2-oxopentanoate. (2R,3S)-3-Isopropylmalate + NAD+ <=> 4-Methyl-2-oxopentanoate + CO2 + NADH + H+ (R10052, EC 1.1.1.85). Catalysed by 3-isopropylmalate dehydrogenase: leuB.
  L-Aspartate => L-Asparagine. ATP + L-Aspartate + L-Glutamine + H2O <=> AMP + Diphosphate + L-Asparagine + L-Glutamate (R00578, EC 6.3.5.4). Catalysed by asparagine synthase (glutamine-hydrolysing): CR152_02890.
  L-Glutamine => L-Glutamate. 2 L-Glutamate + NADP+ <=> L-Glutamine + 2-Oxoglutarate + NADPH + H+ (R00114, EC 1.4.1.13). Catalysed by glutamate synthase (NADPH) small chain: gltD (CR152_01005).
  Glycine <=> L-Serine. 5,10-Methylenetetrahydrofolate + Glycine + H2O <=> Tetrahydrofolate + L-Serine (R00945, EC 2.1.2.1). Catalysed by glycine hydroxymethyltransferase: glyA (CR152_30490).
  L-Serine => Pyruvate. L-Serine <=> Pyruvate + Ammonia (R00220, EC 4.3.1.17, 4.3.1.19). Catalysed by L-serine/L-threonine ammonia-lyase: CR152_17330.
  2-Oxoglutarate <=> L-Glutamate. L-Alanine + 2-Oxoglutarate <=> Pyruvate + L-Glutamate (R00258, EC 2.6.1.2). Catalysed by alanine-synthesizing transaminase: CR152_16550.
  O-Phospho-L-serine => L-Cysteine. O-Phospho-L-serine + Hydrogen sulfide <=> L-Cysteine + Orthophosphate (R07274, EC 2.5.1.47). Catalysed by cysteine synthase: cysK.
  L-Histidinol => L-Histidine. L-Histidinol + 2 NAD+ + H2O <=> L-Histidine + 2 NADH + 2 H+ (R01158, EC 1.1.1.23). Catalysed by histidinol dehydrogenase: hisD (CR152_00945).

Name of this pathway: Biosynthesis of amino acids - Massilia violaceinigra
KEGG pathway mass01230
Class: Pathway map

This map presents a modular architecture of the biosynthesis pathways of twenty amino acids, which may be viewed as consisting of the core part and its extensions. The core part is the KEGG module for conversion of three-carbon compounds from glyceraldehyde-3P to pyruvate, together with the pathways around serine and glycine. This KEGG module is the most conserved one in the KEGG MODULE database and is found in almost all the completely sequenced genomes. The extensions are the pathways containing the reaction modules RM001, RM033, RM032, and RM002 for biosynthesis of branched-chain amino acids (left) and basic amino acids (bottom), and the pathways for biosynthesis of histidine and aromatic amino acids (top right). It is interesting to note that the so-called essential amino acids that cannot be synthesized in human and other organisms generally appear in these extensions. Furthermore, the bottom extension of basic amino acids appears to be most divergent containing multiple pathways for lysine biosynthesis and multiple gene sets for arginine biosynthesis.

## Modules complete in this genome
  Valine/isoleucine biosynthesis, pyruvate => valine / 2-oxobutanoate => isoleucine (M00019)
  Cysteine biosynthesis, serine => cysteine (M00021)
  Shikimate pathway, phosphoenolpyruvate + erythrose-4P => chorismate (M00022)
  Tryptophan biosynthesis, chorismate => tryptophan (M00023)
  Phenylalanine biosynthesis, chorismate => phenylpyruvate => phenylalanine (M00024)
  Tyrosine biosynthesis, chorismate => HPP => tyrosine (M00025)
  Histidine biosynthesis, PRPP => histidine (M00026)
  Citrate cycle, first carbon oxidation, oxaloacetate => 2-oxoglutarate (M00010)
  Glycolysis, core module involving three-carbon compounds (M00002)
  Pentose phosphate pathway, non-oxidative phase, fructose-6P => ribose-5P (M00007)
  Isoleucine biosynthesis, threonine => 2-oxobutanoate => isoleucine (M00570)
  Leucine biosynthesis, 2-oxoisovalerate => 2-oxoisocaproate (M00432)
